Citrate cycle (TCA cycle) in Heliobacterium modesticaldum (strain ATCC 51547 / Ice1)
Subsystem of Path2Models BMID000000140394, a genome-scale metabolic model of Heliobacterium modesticaldum (strain ATCC 51547 / Ice1). It holds 23 reactions and 34 genes.
The model assigns no subsystems; reactions are grouped by the KEGG pathway of their KEGG reaction, so a group may be only a fragment of its pathway. Arrows are two-way because the pipeline did not curate directions.

- H(+) + oxalatosuccinate(3-) ⇌ CO(2) + 2-oxoglutarate in the intracellular. oxalosuccinate carboxy-lyase (2-oxoglutarate-forming) (EC 1.1.1.41, 1.1.1.42, 4.1.1.-), encoded by HM1_1471.
- 2 H(+) + CO(2) + 2 reduced ferredoxin + succinyl-CoA(5-) ⇌ CoA + 2 oxidized ferredoxin + 2-oxoglutarate in the intracellular. 2-oxoglutarate:ferredoxin oxidoreductase (decarboxylating) (EC 1.2.7.3), encoded by HM1_0357 or HM1_0358 or HM1_0359 or HM1_0360 or HM1_0802 or HM1_0803 or HM1_0804 or HM1_0805 or HM1_2762 or HM1_2763 or HM1_2766 or HM1_2767.
- NAD(+) + isocitrate(3-) ⇌ NADH(2-) + CO(2) + 2-oxoglutarate in the intracellular. Isocitrate:NAD+ oxidoreductase (decarboxylating) (EC 1.1.1.286, 1.1.1.41), encoded by HM1_1471.
- 2 H(+) + 2-oxoglutarate + Thiamine diphosphate ⇌ CO(2) + 3-Carboxy-1-hydroxypropyl-ThPP in the intracellular. R00621 (EC 1.2.4.2), encoded by HM1_0357 or HM1_0358 or HM1_0359 or HM1_0360 or HM1_0802 or HM1_0803 or HM1_0804 or HM1_0805 or HM1_2762 or HM1_2763 or HM1_2766 or HM1_2767.
- [Dihydrolipoyllysine-residue succinyltransferase] S-succinyldihydrolipoyllysine + Thiamine diphosphate ⇌ 3-Carboxy-1-hydroxypropyl-ThPP + Enzyme N6-(lipoyl)lysine in the intracellular. R03316 (EC 1.2.4.2), encoded by HM1_0357 or HM1_0358 or HM1_0359 or HM1_0360 or HM1_0802 or HM1_0803 or HM1_0804 or HM1_0805 or HM1_2762 or HM1_2763 or HM1_2766 or HM1_2767.
- H(+) + NADH(2-) + Enzyme N6-(lipoyl)lysine ⇌ dihydrolipoylprotein + NAD(+) in the intracellular. enzyme N6-(dihydrolipoyl)lysine:NAD+ oxidoreductase (EC 1.8.1.4), encoded by HM1_0357 or HM1_0358 or HM1_0359 or HM1_0360 or HM1_0802 or HM1_0803 or HM1_0804 or HM1_0805 or HM1_2762 or HM1_2763 or HM1_2766 or HM1_2767.
- dihydrolipoylprotein + succinyl-CoA(5-) ⇌ CoA + [Dihydrolipoyllysine-residue succinyltransferase] S-succinyldihydrolipoyllysine in the intracellular. succinyl-CoA:enzyme N6-(dihydrolipoyl)lysine S-succinyltransferase (EC 2.3.1.61), encoded by HM1_0357 or HM1_0358 or HM1_0359 or HM1_0360 or HM1_0802 or HM1_0803 or HM1_0804 or HM1_0805 or HM1_2762 or HM1_2763 or HM1_2766 or HM1_2767.
- H(+) + NADH(2-) + oxaloacetate ⇌ NAD(+) + (S)-malate in the intracellular. (S)-malate:NAD+ oxidoreductase (EC 1.1.1.299, 1.1.1.37, 1.1.1.38), encoded by HM1_1472.
- H2O + fumarate(2-) ⇌ (S)-malate in the intracellular. (S)-malate hydro-lyase (fumarate-forming) (EC 4.2.1.2), encoded by HM1_0463 or HM1_0464 or MetaCyc_GI46_319_MONOMER or MetaCyc_GI46_320_MONOMER.
- CO(2) + ADP + phosphoenolpyruvate ⇌ ATP + oxaloacetate in the intracellular. ATP:oxaloacetate carboxy-lyase (transphosphorylating;phosphoenolpyruvate-forming) (EC 4.1.1.49), encoded by HM1_2773 or MetaCyc_GI46_2788_MONOMER.
- H(+) + oxaloacetate + GTP ⇌ CO(2) + GDP(2-) + phosphoenolpyruvate in the intracellular. GTP:oxaloacetate carboxy-lyase (adding GTP;phosphoenolpyruvate-forming) (EC 4.1.1.32), encoded by HM1_2773 or MetaCyc_GI46_2788_MONOMER.
- H(+) + H(+) + pyruvate + Thiamine diphosphate ⇌ CO(2) + 2-Hydroxyethyl-ThPP in the intracellular. pyruvate:thiamin diphosphate acetaldehydetransferase (decarboxylating) (EC 1.2.4.1, 2.2.1.6, 4.1.1.1), encoded by HM1_1512 or HM1_1514 or HM1_1979 or HM1_1980.
- H(+) + CO(2) + phosphoenolpyruvate + IDP ⇌ ITP(3-) + oxaloacetate in the intracellular. ITP:oxaloacetate carboxy-lyase (adding ITP; phosphoenolpyruvate-forming) (EC 4.1.1.32, 4.1.1.49), encoded by HM1_2773.
- H(+) + phosphate + IDP + succinyl-CoA(5-) ⇌ CoA + succinate(2-) + ITP(3-) in the intracellular. Succinate:CoA ligase (IDP-forming) (EC 6.2.1.4), encoded by HM1_0374 or HM1_0375.
- ADP + phosphate + succinyl-CoA(5-) ⇌ CoA + succinate(2-) + ATP in the intracellular. Succinate:CoA ligase (ADP-forming) (EC 6.2.1.4, 6.2.1.5), encoded by HM1_0374 or HM1_0375.
- H(+) + CoA + succinate(2-) + GTP ⇌ GDP(2-) + phosphate + succinyl-CoA(5-) in the intracellular. Succinate:CoA ligase (GDP-forming) (EC 6.2.1.4), encoded by HM1_0374 or HM1_0375.
- succinate(2-) + Ubiquinone ⇌ Ubiquinol + fumarate(2-) in the intracellular. Succinate:ubiquinone oxidoreductase (EC 1.3.5.1), encoded by HM1_0371 or HM1_0372 or HM1_0373.
- pyruvate + ATP + bicarbonate ⇌ H(+) + oxaloacetate + ADP + phosphate in the intracellular. Pyruvate:carbon-dioxide ligase (ADP-forming) (EC 6.4.1.1), encoded by HM1_0282 or MetaCyc_GI46_501_MONOMER.
- H2O + acetyl-CoA(4-) + oxaloacetate ⇌ H(+) + CoA + citrate in the intracellular. acetyl-CoA:oxaloacetate C-acetyltransferase (thioester-hydrolysing) (EC 2.3.3.1, 2.3.3.3, 4.1.3.7), no gene assigned.
- H2O + cis-aconitate(3-) ⇌ citrate in the intracellular. citrate hydro-lyase (cis-aconitate-forming) (EC 4.2.1.3, 4.2.1.4), encoded by HM1_0105 or MetaCyc_GI46_105_MONOMER.
- H(+) + CO(2) + reduced ferredoxin + acetyl-CoA(4-) ⇌ CoA + oxidized ferredoxin + pyruvate in the intracellular. pyruvate:ferredoxin 2-oxidoreductase (CoA-acetylating) (EC 1.2.7.-, 1.2.7.1), encoded by HM1_0807.
- H(+) + oxalatosuccinate(3-) + NADPH ⇌ NADP(+) + isocitrate(3-) in the intracellular. Isocitrate:NADP+ oxidoreductase (EC 1.1.1.42), encoded by HM1_1471.
- H2O + cis-aconitate(3-) ⇌ isocitrate(3-) in the intracellular. isocitrate hydro-lyase (cis-aconitate-forming) (EC 4.2.1.3), encoded by HM1_0105.

Genes: HM1_2773, MetaCyc_GI46_2788_MONOMER, HM1_0357, HM1_0358, HM1_0359, HM1_0360, HM1_0802, HM1_0803, HM1_0804, HM1_0805, HM1_2762, HM1_2763, HM1_2766, HM1_2767, HM1_0374, HM1_0375, HM1_1471, HM1_0463, HM1_0464, MetaCyc_GI46_319_MONOMER, MetaCyc_GI46_320_MONOMER, HM1_0105, MetaCyc_GI46_105_MONOMER, HM1_1472, HM1_1512, HM1_1514, HM1_1979, HM1_1980, HM1_0282, MetaCyc_GI46_501_MONOMER, HM1_0371, HM1_0372, HM1_0373, HM1_0807